One subsystem of Path2Models BMID000000141262, a genome-scale metabolic model of Zymomonas mobilis subsp. mobilis (strain ATCC 31821 / ZM4 / CP4): 6 reactions and 2 genes.
The model assigns no subsystems; reactions are grouped by the KEGG pathway of their KEGG reaction, so a group may be only a fragment of its pathway. Arrows are two-way because the pipeline did not curate directions.

- H2O + trans-dienelactone <-> H(+) + maleylacetate in the intracellular. 4-carboxymethylenebut-2-en-4-olide lactonohydrolase (EC 3.1.1.45), encoded by ZMO1351 or ZMO1992. KEGG R06838.
- H2O + 4-carboxylatomethylenebut-2-en-4-olide <-> H(+) + maleylacetate in the intracellular. 4-Carboxymethylenebut-2-en-4-olide lactonohydrolase (EC 3.1.1.45), encoded by ZMO1351 or ZMO1992. KEGG R03893.
- H2O + 2,5-dichloro-trans-dienelactone <-> H(+) + 2,5-dichloro-4-oxohex-2-enedioate(2-) in the intracellular. 4-carboxymethylenebut-2-en-4-olide lactonohydrolase (EC 3.1.1.45), encoded by ZMO1351 or ZMO1992. KEGG R06835.
- H2O + cis-2-chloro-4-carboxylatomethylenebut-2-en-1,4-olide <-> H(+) + 2-chloromaleylacetate in the intracellular. R05511 (EC 3.1.1.45), encoded by ZMO1351 or ZMO1992. KEGG R05511.
- H2O + protoanemonin <-> H(+) + cis-Acetylacrylate in the intracellular. Protoanemonin lactonohydrolase (EC 3.1.1.45), encoded by ZMO1351 or ZMO1992. KEGG R05510.
- H2O + 2,3,5-Trichlorodienelactone <-> H(+) + 2,3,5-trichloromaleylacetic acid in the intracellular. 2,3,5-trichlorodienelactone lactonohydrolase (EC 3.1.1.45), encoded by ZMO1351 or ZMO1992. KEGG R09136.

Subsystem: Chlorocyclohexane and chlorobenzene degradation